GCA_009680455.1 (dienerlab/2026_strain_course): L-valine biosynthesis
Organism: an organism or community that the file does not name
21 reactions and 6 genes.

reaction | equation | compartment | EC | gene rule | PMID
rxn00806_c0: L-Leucine:2-oxoglutarate aminotransferase | 2-Oxoglutarate + L-Leucine <=> L-Glutamate + 4MOP | cytosol | 2.6.1.42 | WKRD01000008_1_55 | -
rxn00903_c0: L-Valine:2-oxoglutarate aminotransferase | 2-Oxoglutarate + L-Valine <=> L-Glutamate + 3-Methyl-2-oxobutanoate | cytosol | 2.6.1.42 | WKRD01000008_1_55 | -
rxn01575_c0: L-Isoleucine:2-oxoglutarate aminotransferase | 2-Oxoglutarate + L-Isoleucine <=> L-Glutamate + 3MOP | cytosol | 2.6.1.42 | WKRD01000008_1_55 | -
rxn15466_c0: (R)-2,3-Dihydroxy-3-methylbutanoate:NADP+ oxidoreductase (isomerizing) | NADP + (2R)-2,3-dihydroxy-3-methylbutanoate <=> H+ + NADPH + (2S)-2-hydroxy-2-methyl-3-oxobutanoate | cytosol | 1.1.1.86 | WKRD01000002_1_238 | -
rxn15491_c0: (S)-2-Acetolactate pyruvate-lyase (carboxylating) | TPP + (2S)-2-hydroxy-2-methyl-3-oxobutanoate <=> Pyruvate + 2-Hydroxyethyl-ThPP | cytosol | 2.2.1.6 | WKRD01000002_1_91 or WKRD01000009_1_66 | -
rxn00003_c0: pyruvate:pyruvate acetaldehydetransferase (decarboxylating) | H+ + 2 Pyruvate => CO2 + ALCTT | cytosol | 2.2.1.6 | WKRD01000002_1_91 or WKRD01000009_1_66 | -
rxn02185_c0: 2-Acetolactate pyruvate-lyase (carboxylating) | ALCTT + TPP <=> Pyruvate + 2-Hydroxyethyl-ThPP | cytosol | 2.2.1.6 | WKRD01000002_1_91 or WKRD01000009_1_66 | -
rxn00011_c0: pyruvate:thiamin diphosphate acetaldehydetransferase (decarboxylating) | H+ + Pyruvate + TPP => CO2 + 2-Hydroxyethyl-ThPP | cytosol | 2.2.1.6 | WKRD01000002_1_91 or WKRD01000009_1_66 | -
rxn03194_c0: (S)-2-Aceto-2-hydroxybutanoate pyruvate-lyase (carboxylating) | 2-Hydroxyethyl-ThPP + 2-Oxobutyrate <=> TPP + 2-Aceto-2-hydroxybutanoate | cytosol | 2.2.1.6 | WKRD01000002_1_91 or WKRD01000009_1_66 | -
rxn03436_c0: (S)-2-Aceto-2-hydroxybutanoate:NADP+ oxidoreductase (isomerizing) | 2-Aceto-2-hydroxybutanoate <=> (R)-3-Hydroxy-3-methyl-2-oxopentanoate | cytosol | 1.1.1.86 | WKRD01000002_1_238 | -
rxn03435_c0: (R)-2,3-Dihydroxy-3-methylpentanoate:NADP+ oxidoreductase (isomerizing) | NADP + 2,3-Dihydroxy-3-methylvalerate <=> H+ + NADPH + (R)-3-Hydroxy-3-methyl-2-oxopentanoate | cytosol | 1.1.1.86 | WKRD01000002_1_238 | -
rxn08764_c0: ketol-acid reductoisomerase (2-Acetolactate) | H+ + NADPH + 2-Aceto-2-hydroxybutanoate <=> NADP + 2,3-Dihydroxy-3-methylvalerate | cytosol | 1.1.1.86 | WKRD01000002_1_238 | -
rxn03437_c0: (R)-2,3-Dihydroxy-3-methylpentanoate hydro-lyase | 2,3-Dihydroxy-3-methylvalerate => H2O + 3MOP | cytosol | 4.2.1.9 | WKRD01000002_1_92 or WKRD01000004_1_143 | -
rxn09889_c0: dihydroxy-acid dehydratase (2,3-dihydroxy-3-methylpentanoate) | 2,3-Dihydroxy-3-methylvalerate => H2O + (R)-2-Oxo-3-methylpentanoate | cytosol | 4.2.1.9 | WKRD01000002_1_92 or WKRD01000004_1_143 | -
rxn08043_c0: pyruvate:2-oxobutanoate acetaldehydetransferase (decarboxylating) | H+ + Pyruvate + 2-Oxobutyrate => CO2 + 2-Aceto-2-hydroxybutanoate | cytosol | 2.2.1.6 | WKRD01000002_1_91 or WKRD01000009_1_66 | -
rxn15021_c0: pyruvate:pyruvate acetaldehydetransferase (decarboxylating) | H+ + 2 Pyruvate => CO2 + (2S)-2-hydroxy-2-methyl-3-oxobutanoate | cytosol | 2.2.1.6 | WKRD01000002_1_91 or WKRD01000009_1_66 | -
rxn15511_c0: (S)-2-Acetolactate methylmutase | (2S)-2-hydroxy-2-methyl-3-oxobutanoate <=> 2-Oxo-3-hydroxyisovalerate | cytosol | 1.1.1.86 | WKRD01000002_1_238 | -
rxn03068_c0: (R)-2,3-Dihydroxy-3-methylbutanoate:NADP+ oxidoreductase (isomerizing) | NADP + 2,3-Dihydroxy-isovalerate <=> H+ + NADPH + 2-Oxo-3-hydroxyisovalerate | cytosol | 1.1.1.86 | WKRD01000002_1_238 | -
rxn02186_c0: 2,3-Dihydroxy-3-methylbutanoate:NADP+ oxidoreductase (isomerizing) | H+ + ALCTT + NADPH => NADP + 2,3-Dihydroxy-isovalerate | cytosol | 1.1.1.86 | WKRD01000002_1_238 | -
rxn00898_c0: 2,3-Dihydroxy-3-methylbutanoate hydro-lyase | 2,3-Dihydroxy-isovalerate => H2O + 3-Methyl-2-oxobutanoate | cytosol | 4.2.1.9 | WKRD01000002_1_92 or WKRD01000004_1_143 | -
rxn15467_c0: (R)-2,3-Dihydroxy-3-methylbutanoate hydro-lyase | (2R)-2,3-dihydroxy-3-methylbutanoate => H2O + 3-Methyl-2-oxobutanoate | cytosol | 4.2.1.9 | WKRD01000002_1_92 or WKRD01000004_1_143 | -

Genes: WKRD01000002_1_91, WKRD01000009_1_66, WKRD01000008_1_55, WKRD01000002_1_92, WKRD01000004_1_143, WKRD01000002_1_238